One subsystem of Rhodopseudomonas_palustris_CGA009_SEED_model (yms-xjtu/gsmmv1), a genome-scale metabolic model of Rhodopseudomonas palustris CGA009: 16 reactions and 17 genes.
The model file names no subsystems; reactions are grouped by the subsystem or pathway that their identifiers have in BiGG, VMH, KEGG or MetaCyc, so a group may be only a fragment of its pathway.

- ATP + D-Ribose → ADP + H+ + ribose-5-phosphate in the cytosol_0. ATP:D-ribose 5-phosphotransferase (EC 2.7.1.15), encoded by TX73_RS19295 or TX73_RS03165.
- ribose-5-phosphate ⇌ D-Ribulose5-phosphate in the cytosol_0. D ribose 5 phosphate aldose ketose isomerase (EC 5.3.1.6), encoded by TX73_RS10120.
- D-Ribulose5-phosphate ⇌ D-Xylulose5-phosphate in the cytosol_0. D-Ribulose-5-phosphate 3-epimerase (EC 5.1.3.1), encoded by TX73_RS19470 or TX73_RS00605.
- Phosphate + D-Xylulose5-phosphate → H2O + Glyceraldehyde3-phosphate + Acetylphosphate in the cytosol_0. D Xylulose 5 phosphate D glyceraldehyde 3 phosphate lyase adding phosphate acetyl phosphate forming (EC 4.1.2.22, 4.1.2.9), encoded by TX73_RS08540.
- Glyceraldehyde3-phosphate + Sedoheptulose7-phosphate ⇌ D-fructose-6-phosphate + D-Erythrose4-phosphate in the cytosol_0. sedoheptulose 7 phosphate D glyceraldehyde 3 phosphate glyceronetransferase (EC 2.2.1.2), encoded by TX73_RS18565 or (TX73_RS20675 or TX73_RS19995).
- Glyceraldehyde3-phosphate + Sedoheptulose7-phosphate ⇌ ribose-5-phosphate + D-Xylulose5-phosphate in the cytosol_0. Sedoheptulose 7 phosphate D glyceraldehyde 3 phosphate glycolaldehyde transferase (EC 2.2.1.1), encoded by TX73_RS23715 or TX73_RS04855.
- ATP + ribose-5-phosphate → AMP + H+ + PRPP in the cytosol_0. ATP:D-ribose-5-phosphate pyrophosphotransferase (EC 2.7.6.1), encoded by TX73_RS22245.
- Ribose 1-phosphate ⇌ ribose-5-phosphate in the cytosol_0. D-Ribose 1,5-phosphomutase (EC 5.4.2.2, 5.4.2.7), encoded by TX73_RS12815.
- ATP + Glycerate → ADP + H+ + 2-Phospho-D-glycerate in the cytosol_0. glycerate kinase (EC 2.7.1.-, 2.7.1.165, 2.7.1.31), encoded by TX73_RS14285.
- deoxyribose-1-phosphate ⇌ deoxyribose-5-phosphate in the cytosol_0. 2-Deoxy-D-ribose 1-phosphate 1,5-phosphomutase (EC 5.4.2.7), encoded by TX73_RS12815.
- ATP + Thyminose → ADP + H+ + deoxyribose-5-phosphate in the cytosol_0. Deoxyribokinase (EC 2.7.1.15), encoded by TX73_RS03165 or TX73_RS19295.
- NADP + beta-D-Glucose 6-phosphate ⇌ NADPH + H+ + 6-phospho-D-glucono-1-5-lactone in the cytosol_0. beta-D-Glucose-6-phosphate:NADP+ 1-oxoreductase (EC 1.1.1.49), encoded by TX73_RS18575.
- H2O + 6-phospho-D-glucono-1-5-lactone ⇌ H+ + 6-Phospho-D-gluconate in the cytosol_0. 6-Phospho-D-glucono-1,5-lactone lactonohydrolase (EC 3.1.1.31), encoded by TX73_RS18580.
- NADP + 6-Phospho-D-gluconate → NADPH + CO2 + D-Ribulose5-phosphate in the cytosol_0. 6-Phospho-D-gluconate:NADP+ 2-oxidoreductase (decarboxylating) (EC 1.1.1.351, 1.1.1.44), encoded by unknown gene.
- H2O + Gluconolactone ⇌ H+ + GLCN in the cytosol_0. D-Glucono-1,5-lactone lactonohydrolase (EC 3.1.1.17), encoded by TX73_RS18510.
- ATP + GLCN → ADP + H+ + 6-Phospho-D-gluconate in the cytosol_0. ATP:D-Gluconate 6-phosphotransferase (EC 2.7.1.12), encoded by unknown gene.

Subsystem: Pentose phosphate pathway